One subsystem of 1659.4 (emmamglass/Bacterial_Pathogens_GENRE_Database), a genome-scale metabolic model of Actinomyces israelii: 7 reactions and 5 genes.
The model file names no subsystems; reactions are grouped by the subsystem or pathway that their identifiers have in BiGG, VMH, KEGG or MetaCyc, so a group may be only a fragment of its pathway.
Identifiers like dia:Dtpsy_1592 are KEGG genes, often of other species, which seem to stand in for this genome's matching genes.

1. cis-1,3-Dichloropropene chlorohydrolase, EC 3.8.1.5
   cis-1,3-Dichloropropene + H2O <-> H+ + Cl- + cis-3-Chloro-2-propene-1-ol  (cytosol)
   Genes: dia:Dtpsy_1592

2. 1,2-Dichloroethane halidohydrolase, EC 3.8.1.5
   Dutch liquid + H2O <-> 2-Chloroethanol + H+ + Cl-  (cytosol)
   Genes: dia:Dtpsy_1592

3. trans-1,3-Dichloropropene chlorohydrolase, EC 3.8.1.5
   trans-1,3-Dichloropropene + H2O <-> trans-3-Chloro-2-propene-1-ol + H+ + Cl-  (cytosol)
   Genes: dia:Dtpsy_1592

4. cis-3-Chloro-2-propene-1-ol:NAD+ oxidoreductase, EC 1.1.1.1
   cis-3-Chloro-2-propene-1-ol + NAD <-> cis-3-Chloroallyl aldehyde + NADH + H+  (cytosol)
   Genes: hya:HY04AAS1_1631

5. ethylene oxide hydrolase, EC 3.3.2.10
   1,2-Ethanediol -> Ethylene oxide + H2O  (cytosol)
   Genes: tbh:Tbon_07320

6. Reduced Ferredoxin:Acetylene Oxidoreductase (Atp-Hydrolysing), EC 1.18.6.1
   Ethyne + H2O + ATP + H+ + Reducedferredoxin <-> Ethylene + ADP + Phosphate + Oxidizedferredoxin  (cytosol)
   Genes: ipo:Ilyop_1410

7. Formaldehyde dehydrogenase, EC 1.2.1.46
   Formaldehyde + H2O + NAD <-> NADH + Formate + 2 H+  (cytosol)
   Genes: malk:MalAC0309_0109

Subsystem: Chloroalkane and chloroalkene degradation